One subsystem of 823.0 (lanl/friendlyNets), a genome-scale metabolic model of Parabacteroides distasonis: 6 reactions and 10 genes.
The model file names no subsystems; reactions are grouped by the subsystem or pathway that their identifiers have in BiGG, VMH, KEGG or MetaCyc, so a group may be only a fragment of its pathway.

reaction | equation | compartment | EC | gene rule | PMID
(S)-methylmalonyl-CoA carboxy-lyase (propanoyl-CoA-forming) | H+ + D-methylmalonyl-CoA => CO2 + Propionyl-CoA | cytosol | 4.1.1.41, 4.1.1.94, 7.2.4.3 | QIX66053.1 or QIX66056.1 | -
propanoyl-CoA:formate C-propanoyltransferase | CoA + 2-Oxobutyrate <=> Formate + Propionyl-CoA | cytosol | 2.3.1.-, 2.3.1.54 | QIX63793.1 or QIX66626.1 or QIX65349.1 | -
propanoyl-CoA:phosphate propanoyltransferase | Phosphate + Propionyl-CoA <=> Propionyl phosphate + CoA | cytosol | 2.3.1.-, 2.3.1.222, 2.3.1.8 | QIX65325.1 | -
glycerone-phosphate phosphate-lyase (methylglyoxal-forming) | Glycerone-phosphate => 2-Oxopropanal + Phosphate | cytosol | 4.2.3.3 | QIX64003.1 or QIX65467.1 | -
aldose reductase (methylglyoxal) | NADPH + H+ + 2-Oxopropanal <=> Acetol + NADP | cytosol | 1.1.1.- | QIX66581.1 | -
Propionyladenylate:CoA propionyltransferase | Propionyladenylate + CoA => AMP + H+ + Propionyl-CoA | cytosol | 6.2.1.1, 6.2.1.17 | QIX64266.1 | -

Genes: QIX66053.1, QIX66056.1, QIX63793.1, QIX66626.1, QIX65349.1, QIX64003.1, QIX65467.1, QIX65325.1, QIX64266.1, QIX66581.1

Subsystem: Propanoate metabolism